Naphthalene degradation in Acinetobacter baumannii IS 123
Subsystem of AGORA2 Acinetobacter baumannii IS 123, a genome-scale metabolic model of Acinetobacter baumannii IS 123, version 2.01. It holds 4 reactions and 3 genes.

1. salicylate,NADH:oxygen oxidoreductase (HSNOOX), EC 1.14.13.1
   4-Hydroxymethylsalicylate + 2 H+ + NADH + O2 -> 4-Hydroxymethylcatechol + CO2 + H2O + NAD+  (cytosol)
   Genes: ACINIS123_RS07210 or ACINIS123_RS15740
   MetaNetX MNXR74932

2. salicylate,NADH:oxygen oxidoreductase (MCREAOOX), EC 1.14.13.1
   2 H+ + m-Cresotic acid + NADH + O2 -> 4-Methylcatechol + CO2 + H2O + NAD+  (cytosol)
   Genes: ACINIS123_RS07210 or ACINIS123_RS15740
   MetaNetX MNXR60327

3. Acetyl-CoA:acetoacetyl-CoA transferase, alpha subunit (EC 2.8.3.8) (SNCOAT), EC 2.8.3.-
   Naphthyl-2-methyl-succinic acid + Succinyl-CoA <-> Naphthyl-2-methyl-succinyl-CoA + Succinate  (cytosol)
   Genes: ACINIS123_RS06895 and unknown gene
   MetaNetX MNXR74912

4. salicylate,NADH:oxygen oxidoreductase (SNOOX), EC 1.14.13.1
   3-Methylsalicylate + 2 H+ + NADH + O2 -> 3-Methylcatechol + CO2 + H2O + NAD+  (cytosol)
   Genes: ACINIS123_RS07210 or ACINIS123_RS15740
   MetaNetX MNXR60320

Genes: ACINIS123_RS07210, ACINIS123_RS15740, ACINIS123_RS06895